A KEGG organism pathway
Organism: Cutibacterium acnes SK137 (Prokaryotes > Bacteria > Actinomycetota > Cutibacterium)
Projected from a reference pathway through KEGG orthologs, so not all of it need apply to this organism.

Reaction sequence 1
1) Pantothenate => D-4'-Phosphopantothenate. ATP + Pantothenate <=> ADP + D-4'-Phosphopantothenate (R03018, EC 2.7.1.33). Catalysed by type I pantothenate kinase: coaA (HMPREF0675_4857).
2) D-4'-Phosphopantothenate => (R)-4'-Phosphopantothenoyl-L-cysteine. CTP + D-4'-Phosphopantothenate + L-Cysteine <=> CMP + Diphosphate + (R)-4'-Phosphopantothenoyl-L-cysteine (R04231, EC 6.3.2.5). Catalysed by phosphopantothenoylcysteine decarboxylase / phosphopantothenate---cysteine ligase: coaBC (HMPREF0675_4254).
3) (R)-4'-Phosphopantothenoyl-L-cysteine => Pantetheine 4'-phosphate. (R)-4'-Phosphopantothenoyl-L-cysteine <=> Pantetheine 4'-phosphate + CO2 (R03269, EC 4.1.1.36). Catalysed by phosphopantothenoylcysteine decarboxylase / phosphopantothenate---cysteine ligase: coaBC.
4) Pantetheine 4'-phosphate <=> Dephospho-CoA. ATP + Pantetheine 4'-phosphate <=> Diphosphate + Dephospho-CoA (R03035, EC 2.7.7.3). Catalysed by pantetheine-phosphate adenylyltransferase: coaD (HMPREF0675_4529).
5) Dephospho-CoA => CoA. ATP + Dephospho-CoA <=> ADP + CoA (R00130, EC 2.7.1.24). Catalysed by dephospho-CoA kinase: coaE (HMPREF0675_3856).

Further reactions
* 2-Dehydropantoate <=> (R)-Pantoate. (R)-Pantoate + NADP+ <=> 2-Dehydropantoate + NADPH + H+ (R02472, EC 1.1.1.169). Catalysed by 2-dehydropantoate 2-reductase: HMPREF0675_4045.
* L-Valine <=> 3-Methyl-2-oxobutanoic acid. L-Valine + 2-Oxoglutarate <=> 3-Methyl-2-oxobutanoic acid + L-Glutamate (R01214, EC 2.6.1.42). Catalysed by branched-chain amino acid aminotransferase: ilvE (HMPREF0675_4416).
* CoA + Apo-[acyl-carrier protein] => Acyl-carrier protein + Adenosine 3',5'-bisphosphate. CoA + Apo-[acyl-carrier protein] <=> Adenosine 3',5'-bisphosphate + Acyl-carrier protein (R01625, EC 2.7.8.7). Catalysed by holo-[acyl-carrier protein] synthase: HMPREF0675_4852.
* Pyruvate => (S)-2-Acetolactate. (S)-2-Acetolactate + CO2 <=> 2 Pyruvate (R00226, EC 2.2.1.6). Catalysed by acetolactate synthase I/III small subunit: HMPREF0675_4421.
* (S)-2-Acetolactate => (R)-2,3-Dihydroxy-3-methylbutanoate. (R)-2,3-Dihydroxy-3-methylbutanoate + NADP+ <=> (S)-2-Acetolactate + NADPH + H+ (R04439, EC 1.1.1.86). Catalysed by ketol-acid reductoisomerase: ilvC (HMPREF0675_4420).
* 3-Ureidopropionate => beta-Alanine. 3-Ureidopropionate + H2O <=> beta-Alanine + CO2 + Ammonia (R00905, EC 3.5.1.6). Catalysed by beta-ureidopropionase / N-carbamoyl-L-amino-acid hydrolase: HMPREF0675_5230.
* Pantetheine => Pantetheine 4'-phosphate. ATP + Pantetheine <=> ADP + Pantetheine 4'-phosphate (R02971, EC 2.7.1.33). Catalysed by type I pantothenate kinase: coaA.
* N-((R)-Pantothenoyl)-L-cysteine => (R)-4'-Phosphopantothenoyl-L-cysteine. ATP + N-((R)-Pantothenoyl)-L-cysteine <=> ADP + (R)-4'-Phosphopantothenoyl-L-cysteine (R04391, EC 2.7.1.33). Catalysed by type I pantothenate kinase: coaA.

This pathway is Pantothenate and CoA biosynthesis - Cutibacterium acnes SK137.
KEGG pathway pak00770
Class: Metabolism > Metabolism of cofactors and vitamins

Modules complete in this genome
* Coenzyme A biosynthesis, pantothenate => CoA (M00120)
